One subsystem of AGORA 1.03 Brevibacterium casei S18, a genome-scale metabolic model of Brevibacterium casei S18: 26 reactions and 31 genes.

1. trans-4-Hydroxy-L-proline 2-epimerase
   trans-4-hydroxy-L-proline <=> cis-4-Hydroxy-D-proline  (cytosol)
   Genes: g.25726.CDS.1196

2. cis-4-Hydroxy-D-proline:oxygen oxidoreductase (deaminating)
   cis-4-Hydroxy-D-proline + O2 => 1-Pyrroline-4-hydroxy-2-carboxylate + Hydrogen peroxide + H+  (cytosol)
   Genes: g.25726.CDS.1808

3. 1-Pyrroline-4-hydroxy-2-carboxylate aminohydrolase (decyclizing)
   1-Pyrroline-4-hydroxy-2-carboxylate + H2O + H+ <=> 2,5-Dioxopentanoate + Ammonium  (cytosol)
   Genes: g.25726.CDS.1147 or g.25726.CDS.2055

4. N-acetylornithine carbamoyltransferase
   N(2)-acetyl-L-ornithine + Carbamoyl phosphate => N-Acetyl-L-citrulline + phosphate  (cytosol)
   Genes: 1229781.4.peg.3199

5. acetylornithine transaminase, EC 2.6.1.11
   N(2)-acetyl-L-ornithine + 2-Oxoglutarate <=> 2-acetamido-5-oxopentanoate + L-glutamate(1-)  (cytosol)
   Genes: 1229781.4.peg.3200

6. glutamate 5-kinase, EC 2.7.2.11
   ATP + L-glutamate(1-) => ADP + L-Glutamate 5-phosphate  (cytosol)
   Genes: 1229781.4.peg.480

7. Glutamate-5-semialdehyde dehydrogenase, reversible
   L-Glutamate 5-phosphate + H+ + NADPH <=> L-Glutamate 5-semialdehyde + NADP+ + phosphate  (cytosol)
   Genes: 1229781.4.peg.481

8. ornithine transacetylase, EC 2.3.1.35
   N(2)-acetyl-L-ornithine + L-glutamate(1-) <=> N-acetyl-L-glutamate(2-) + Ornithine  (cytosol)
   Genes: 1229781.4.peg.3202

9. acetylglutamate kinase, EC 2.7.2.8
   N-acetyl-L-glutamate(2-) + ATP => N-acetyl-L-gamma-glutamyl phosphate(3-) + ADP  (cytosol)
   Genes: 1229781.4.peg.3201

10. putative succinylornthine synthesis (hypothetical reaction)
   Ornithine + Succinate => H2O + N2-Succinyl-L-ornithine  (cytosol)

11. N-succinyl-L-ornithine transcarbamylase
   Carbamoyl phosphate + N2-Succinyl-L-ornithine => phosphate + N-succinyl-L-citrulline  (cytosol)

12. N-succinyl-L-citrulline desuccinylase (spontaneous)
   H2O + N-succinyl-L-citrulline => L-citrulline + H+ + Succinate  (cytosol)

13. ornithine cyclodeaminase, EC 4.3.1.12
   Ornithine => Ammonium + L-proline  (cytosol)
   Genes: 1229781.4.peg.1139

14. L-ProlineNADP+ 5-oxidoreductase
   NADP+ + L-proline <=> 1-Pyrroline-5-carboxylate + 2 H+ + NADPH  (cytosol)
   Genes: 1229781.4.peg.2942

15. L-ProlineNAD+ 5-Oxidoreductase, EC 1.5.1.2, 1.5.99.8
   NAD+ + L-proline => 1-Pyrroline-5-carboxylate + 2 H+ + NADH  (cytosol)
   Genes: g.25726.CDS.2207

16. Proline Dehydrogenase, EC 1.5.-.-, 1.5.99.8
   FAD + L-proline => 1-Pyrroline-5-carboxylate + FADH2 + H+  (cytosol)
   Genes: g.25726.CDS.1001

17. proline racemase
   L-proline <=> D-proline  (cytosol)
   Genes: g.25726.CDS.1047 or g.25726.CDS.1196

18. allophanate hydrolase, EC 3.5.1.54
   Allophanate + H2O + 3 H+ => 2 CO2 + 2 Ammonium  (cytosol)
   Genes: g.25726.CDS.2738 and g.25726.CDS.2738

19. arginine decarboxylase, EC 4.1.1.19
   L-argininium(1+) + H+ => agmatinium(2+) + CO2  (cytosol)
   Genes: g.25726.CDS.1423

20. Agmantine deiminase
   agmatinium(2+) + H2O => N-Carbamoylputrescine + Ammonium  (cytosol)
   Genes: g.25726.CDS.2063

21. agmatinase, EC 3.5.3.11
   agmatinium(2+) + H2O => Putrescine + Urea  (cytosol)
   Genes: g.25726.CDS.2534

22. urease, EC 3.5.1.5
   H2O + 2 H+ + Urea => CO2 + 2 Ammonium  (cytosol)
   Genes: (g.25726.CDS.3159 and g.25726.CDS.3250 and g.25726.CDS.3057) or (unknown gene and g.25726.CDS.3213 and g.25726.CDS.3034 and g.25726.CDS.3136)

23. L-Erythro-4-Hydroxyglutamate:2-Oxoglutarate Aminotransferase, EC 2.6.1.23
   2-Oxoglutarate + erythro-4-hydroxy-L-glutamate(1-) => 4-hydroxy-2-oxoglutarate(2-) + L-glutamate(1-)  (cytosol)
   Genes: g.25726.CDS.1505 or g.25726.CDS.391 or g.25726.CDS.1658 or g.25726.CDS.2312 or g.25726.CDS.1872

24. gamma-glutamyl-gamma aminobutyric acid dehydrogenase, EC 1.2.1.-
   gamma-glutamyl-gamma-butyraldehyde + H2O + NADP+ <=> gamma-glutamyl-gamma aminobutyric acid + 2 H+ + NADPH  (cytosol)
   Genes: g.25726.CDS.3090

25. Gamma-glutamyl-gamma aminobutyric acid dehydrogenase, NAD
   gamma-glutamyl-gamma-butyraldehyde + H2O + NAD+ <=> gamma-glutamyl-gamma aminobutyric acid + 2 H+ + NADH  (cytosol)
   Genes: g.25726.CDS.3090

26. Proline dehydrogenase (trans-4-Hydroxy-L-proline)
   trans-4-hydroxy-L-proline + FAD <=> L-1-Pyrroline-3-hydroxy-5-carboxylate + FADH2 + H+  (cytosol)
   Genes: g.25726.CDS.1001

Subsystem: Arginine and proline metabolism